One subsystem of SRR9222232.asm1 (Gibbons-Lab/2021_microbiome_course_data), a genome-scale metabolic model of an organism or community that the file does not name: 22 reactions and 1 gene.
The model file names no subsystems; reactions are grouped by the subsystem or pathway that their identifiers have in BiGG, VMH, KEGG or MetaCyc, so a group may be only a fragment of its pathway.

1. 3 Hydroxyacyl ACPCoA Transacylase
   (R)-3-Hydroxyoctanoyl-[acyl-carrier protein] + CoA <-> Acyl carrier protein + (R)-Hydroxyoctanoyl-CoA  (cytosol)

2. 3 hydroxyacyl Coa dehydratase   3R  3 hydroxyoctanoyl CoA
   (R)-Hydroxyoctanoyl-CoA <-> H2O + Trans-Oct-2-enoyl-CoA  (cytosol)

3. 3R  3 Hydroxyacyl CoANADP oxidoreductase, EC 1.1.1.36
   3-Oxooctanoyl-CoA + H+ + NADPH <-> (R)-Hydroxyoctanoyl-CoA + NADP+  (cytosol)
   Genes: k79_136_44

4. 3R  3 Hydroxyacyl CoANADP oxidoreductase, EC 1.1.1.36
   3-Oxodecanoyl-CoA + H+ + NADPH <-> (R)-Hydroxydecanoyl-CoA + NADP+  (cytosol)
   Genes: k79_136_44

5. R  Hydroxyacyl CoANADP oxidoreductase
   3-Oxododecanoyl-CoA + H+ + NADPH <-> (R)-3-Hydroxydodecanoyl-CoA + NADP+  (cytosol)
   Genes: k79_136_44

6. R  Hydroxyacyl CoANADP oxidoreductase
   3 oxo 5Z dodedecenyl CoA + H+ + NADPH <-> (R)-Hydroxydodecanoyl-5-en-CoA + NADP+  (cytosol)
   Genes: k79_136_44

7. R  Hydroxyacyl CoANADP oxidoreductase
   3 oxo 6Z dodedecenyl CoA + H+ + NADPH <-> 3 hydroxy 6Z dodedecenyl CoA + NADP+  (cytosol)
   Genes: k79_136_44

8. 3R  3 Hydroxyacyl CoANADP oxidoreductase, EC 1.1.1.36
   3-Oxotetradecanoyl-CoA + H+ + NADPH <-> (R)-3-hydroxytetradecanoyl-coa + NADP+  (cytosol)
   Genes: k79_136_44

9. R  Hydroxyacyl CoANADP oxidoreductase
   3 oxo 5Z tetradecenyl CoA + H+ + NADPH <-> 3 hydroxy 5Z tetradecenyl CoA + NADP+  (cytosol)
   Genes: k79_136_44

10. R  Hydroxyacyl CoANADP oxidoreductase
   3 oxo 7Z tetradecenyl CoA + H+ + NADPH <-> (R)-3-hydroxy-cis-myristol-7-eoyl-CoA + NADP+  (cytosol)
   Genes: k79_136_44

11. R  Hydroxyacyl CoANADP oxidoreductase
   3 oxo 5Z 8Z tetradec dienyl CoA + H+ + NADPH <-> 3 hydroxy 5Z 8Z tetradecedienyl CoA + NADP+  (cytosol)
   Genes: k79_136_44

12. 3R  3 Hydroxyacyl CoANADP oxidoreductase, EC 1.1.1.36
   3-Oxohexanoyl-CoA + H+ + NADPH <-> (R)-Hydroxyhexanoyl-CoA + NADP+  (cytosol)
   Genes: k79_136_44

13. 3R  3 Hydroxyacyl CoANADP oxidoreductase
   3 oxoheptanoyl CoA + H+ + NADPH <-> 3 Hydroxyheptanoyl CoA + NADP+  (cytosol)
   Genes: k79_136_44

14. 3R  3 Hydroxyacyl CoANADP oxidoreductase
   3 Oxononanoyl CoA + H+ + NADPH <-> 3 Hydroxynonanoyl CoA + NADP+  (cytosol)
   Genes: k79_136_44

15. R  Hydroxyacyl CoANADP oxidoreductase
   3 Oxophenyldecanoyl CoA + H+ + NADPH <-> 3 Hydroxyphenyldecanoyl CoA + NADP+  (cytosol)
   Genes: k79_136_44

16. R  Hydroxyacyl CoANADP oxidoreductase
   3 Oxophenylbutanoyl CoA + H+ + NADPH <-> 3 Hydroxyphenylbutanoyl CoA + NADP+  (cytosol)
   Genes: k79_136_44

17. R  Hydroxyacyl CoANADP oxidoreductase
   3 Oxophenylpentanoyl CoA + H+ + NADPH <-> 3 Hydroxyphenylpentanoyl CoA + NADP+  (cytosol)
   Genes: k79_136_44

18. R  Hydroxyacyl CoANADP oxidoreductase
   3 Oxophenylhexanoyl CoA + H+ + NADPH <-> 3 Hydroxyphenylhexanoyl CoA + NADP+  (cytosol)
   Genes: k79_136_44

19. R  Hydroxyacyl CoANADP oxidoreductase
   3 Oxophenylheptanoyl CoA + H+ + NADPH <-> 3 Hydroxyphenylheptanoyl CoA + NADP+  (cytosol)
   Genes: k79_136_44

20. R  Hydroxyacyl CoANADP oxidoreductase
   3 Oxophenyloctanoyl CoA + H+ + NADPH <-> 3 Hydroxyphenyloctanoyl CoA + NADP+  (cytosol)
   Genes: k79_136_44

21. R  Hydroxyacyl CoANADP oxidoreductase
   3 Oxophenylnonanoyl CoA + H+ + NADPH <-> 3 Hydroxyphenylnonanoyl CoA + NADP+  (cytosol)
   Genes: k79_136_44

22. R  Hydroxyacyl CoANADP oxidoreductase
   3 Oxo 6 acetylthiohexanoyl CoA + H+ + NADPH <-> 3 Hydroxy 6 acetylthiohexanoyl CoA + NADP+  (cytosol)
   Genes: k79_136_44

Subsystem: PHAs Metabolism